beta-Lactam resistance - Microbacterium sp. BH-3-3-3
KEGG pathway mih01501
Organism: Microbacterium sp. BH-3-3-3 (Prokaryotes > Bacteria > Actinomycetota > Microbacterium)
Genes are placed on KEGG's reference pathway by orthology. The organism may not use every step.
Class: Human Diseases > Drug resistance: antimicrobial

[Interactions and regulation (reference wiring, genes placed by orthology)]
  BJP65_10135 [penP] inhibits beta-Lactam antibiotics.
  beta-Lactam antibiotics inhibits BJP65_02735 [ftsI].

[Genes]
  BJP65_14765: beta-N-acetylhexosaminidase [K01207; EC 3.2.1.52]
  BJP65_10135: serine hydrolase [K17836; EC 3.5.2.6]
  BJP65_02735: cell division protein FtsI [K03587; EC 3.4.16.4]
